KBase model GCF_000739475.1: Amino sugar and nucleotide sugar metabolism
Organism: Borreliella valaisiana Tom4006
9 reactions and 9 genes.
The model file names no subsystems; reactions are grouped by the subsystem or pathway that their identifiers have in BiGG, VMH, KEGG or MetaCyc, so a group may be only a fragment of its pathway.

- H2O + N-Acetyl-D-glucosamine 6-phosphate <=> Acetate + D-Glucosamine phosphate in the cytosol. N-Acetyl-D-glucosamine-6-phosphate amidohydrolase (EC 3.5.1.25), encoded by P613_RS00720.
- H2O + D-Glucosamine phosphate <=> NH3 + D-fructose-6-phosphate in the cytosol. D-glucosamine-6-phosphate aminohydrolase (ketol isomerizing) (EC 3.5.99.6), encoded by P613_RS00725.
- D-Glucosamine1-phosphate <=> D-Glucosamine phosphate in the cytosol. D-Glucosamine 1-phosphate 1,6-phosphomutase (EC 5.4.2.10), encoded by P613_RS00015 and P613_RS04190.
- N-Acetyl-D-glucosamine 6-phosphate <=> N-Acetylmannosamine 6-phosphate in the cytosol. N-Acetyl-D-glucosamine 6-phosphate 2-epimerase (EC 5.1.3.9), encoded by P613_RS03230.
- NADP + UDP-MurNAc <=> NADPH + H+ + UDP-N-acetylglucosamine enolpyruvate in the cytosol. UDP-N-acetylmuramate:NADP+ oxidoreductase (EC 1.1.1.158, 1.3.1.98), encoded by P613_RS02970.
- UDP-N-acetylglucosamine + Phosphoenolpyruvate <=> Phosphate + UDP-N-acetylglucosamine enolpyruvate in the cytosol. Phosphoenolpyruvate:UDP-N-acetyl-D-glucosamine 1-carboxyvinyl-transferase (EC 2.5.1.7), encoded by P613_RS02360.
- H2O + Chitobiose => 2 N-Acetyl-D-glucosamine in the cytosol. chitobiose N-acetylglucosaminohydrolase (EC 3.2.1.52), encoded by P613_RS00005 and P613_RS03095.
- N-Acetyl-D-glucosamine 6-phosphate => N-Acetyl-D-glucosamine1-phosphate in the cytosol. N-Acetyl-D-glucosamine 1-phosphate 1,6-phosphomutase (EC 5.4.2.3), no gene assigned.
- UTP + N-Acetyl-D-glucosamine1-phosphate => PPi + UDP-N-acetylglucosamine in the cytosol. UTP:N-acetyl-alpha-D-glucosamine-1-phosphate uridylyltransferase (EC 2.7.7.23), no gene assigned.